2702.528 (emmamglass/bacterialvaginosis_interactions): Exchange and demand reactions
Organism: Gardnerella vaginalis
77 reactions.

Boundary reactions, extracellular, both ways: 4-Coumarate; TPP; Dethiobiotin; tetracosanoate; Homocarnosine; Cl-; L-Prolinylglycine; Homocystine; dAMP; UDP-N-acetylglucosamine; Isocitrate; L-Malate; Co3+; Mn2+; Trithionate; Citrate; tetradecenoate; L-ala-L-gln; hexadecanoyl-acp; Catechol; FADH2; K+; 6-hydroxymethyl dihydropterin; Malonate; Mg; LL-2,6-Diaminopimelate; (2R)-2-azaniumyl-4-{[(2R)-2-azaniumyl-2-carboxylatoethyl]sulfanyl}butanoate; Sulfoacetate; Supraene; 3-Methyl-2-oxobutanoate; Verbascose; L-Cystine; Prephenate; Dihydropteroate; 3MOP; 5-Methyltetrahydrofolate; fe3; Acetyl-ACP; Na+; Farnesylfarnesylgeraniol; Ala-Ala; Sphinganine 1-phosphate; Ca2+; L-alanine-D-glutamate-meso-2,6-diaminoheptanedioate-D-alanine; L-ala-L-leu; L-met-L-ala; Tetradecenoyl-CoA; Ubiquinol-8; H2O; H+; Nitrate; Nitrite; methymenaquinol 7; L-Alanine; L-Arginine; L-Asparagine; L-Aspartate; L-Cysteine; L-Glutamine; L-Glutamate; Glycine; L-Histidine; L-Isoleucine; L-Leucine; L-Lysine; L-Methionine; L-Phenylalanine; L-Proline; L-Serine; L-Threonine; L-Tryptophan; L-Tyrosine; L-Valine; D-Glucose; Co2+; Fe2+.
Boundary reactions, cytosol, leaves the system: Biomass.